Path2Models BMID000000140698: Starch and sucrose metabolism
Organism: Blochmannia pennsylvanicus (strain BPEN)
2 reactions and 2 genes.
The model assigns no subsystems; reactions are grouped by the KEGG pathway of their KEGG reaction, so a group may be only a fragment of its pathway. Arrows are two-way because the pipeline did not curate directions.

1. alpha-D-Glucose 6-phosphate ketol-isomerase, EC 5.3.1.9
   beta-D-fructofuranose 6-phosphate(2-) <=> alpha-D-glucose 6-phosphate(2-)  (intracellular)
   Genes: BPEN_656

2. alpha-D-Glucose 1-phosphate 1,6-phosphomutase, EC 5.4.2.10, 5.4.2.2, 5.4.2.5, 5.4.2.6, 5.4.2.8
   alpha-D-glucose 6-phosphate(2-) <=> alpha-D-glucose 1-phosphate(2-)  (intracellular)
   Genes: BPEN_335

Genes: BPEN_656, BPEN_335